One subsystem of ArabidopsisCoreModel (emilpaulitz/PCM), a genome-scale metabolic model of Arabidopsis thaliana: 4 reactions and 1 gene.

1. heat Inducible Lipase, EC 3.1.1.-
   H2O [chloroplast] + [GL0501] MGDG(18:3(9Z,12Z,15Z)/16:2(7Z,10Z)), prokaryotic [chloroplastMembrane] → H+ [chloroplast] + [FA0101] FA 18:3(9Z,12Z,15Z) [chloroplastMembrane] + [GL0401] MGMG(0:0/16:2(7Z,10Z)) [chloroplast]
   Genes: AT2G31690 [At2g31690]

2. heat Inducible Lipase, EC 3.1.1.-
   H2O [chloroplast] + [GL0501] MGDG(18:3(9Z,12Z,15Z)/16:3(7Z,10Z,13Z)), prokaryotic [chloroplastMembrane] → H+ [chloroplast] + [FA0101] FA 18:3(9Z,12Z,15Z) [chloroplastMembrane] + [GL0401] MGMG(0:0/16:3(7Z,10Z,13Z)) [chloroplast]
   Genes: AT2G31690 [At2g31690]

3. heat Inducible Lipase, EC 3.1.1.-
   H2O [chloroplast] + [GL0501] MGDG(18:2(9Z,12Z)_18:3(9Z,12Z,15Z)) [chloroplastMembrane] → H+ [chloroplast] + [FA0101] FA 18:3(9Z,12Z,15Z) [chloroplastMembrane] + [GL0401] MGMG(0:0/18:2(9Z,12Z)) [chloroplast]
   Genes: AT2G31690 [At2g31690]

4. heat Inducible Lipase, EC 3.1.1.-
   H2O [chloroplast] + [GL0501] MGDG(18:3(9Z,12Z,15Z)/18:3(9Z,12Z,15Z)) [chloroplastMembrane] → H+ [chloroplast] + [FA0101] FA 18:3(9Z,12Z,15Z) [chloroplastMembrane] + [GL0401] MGMG(0:0/18:3(9Z,12Z,15Z)) [chloroplast]
   Genes: AT2G31690 [At2g31690]

Subsystem: lipid remodeling, heat shock stress